One subsystem of AGORA2 Helicobacter pylori CPY1962, a genome-scale metabolic model of Helicobacter pylori CPY1962, version 2.01: 3 reactions and 4 genes.
Reactions are grouped by the subsystem they have in other AGORA2 strains.

reaction | equation | compartment | EC | gene rule | PMID
Inositol-1, 4, 5-Trisphosphate 3-Kinase | ATP + 1D-myo-inositol 1,4,5-trisphosphate(6-) -> ADP + H+ + 1D-myo-inositol 1,3,4,5-tetrakisphosphate(8-) | cytoplasm | - | AYS26_RS02650 or WP_000833920.1 | -
myo-Inositol-hexakisphosphate 6-phosphohydrolase | H2O + myo-inositol hexakisphosphate(12-) <-> myo-inositol 1,3,4,5,6-pentakisphosphate(10-) + phosphate | cytoplasm | - | AYS26_RS05095 | -
ATP:1-phosphatidyl-1D-myo-inositol-4-phosphate 5-phosphotransferase | ATP + 1-phosphatidyl-1D-myo-inositol 4-phosphate(3-) <-> ADP + H+ + phosphatidylinositol 4,5-bisphosphate | cytoplasm | - | WP_001164321.1 | -

Subsystem: Inositol phosphate metabolism